AGORA2 Streptococcus pneumoniae GA62331: Drug metabolism
Organism: Streptococcus pneumoniae GA62331
5 reactions and 4 genes.

- Chloramphenicol + H+ + NADPH ⇌ H2O + NADP+ + Nitrosochloramphenicol in the cytosol. Chloramphenicol Microbiota nitroreduction, encoded by 1131630.3.657.peg.
- Clonazepam + 3 H+ + 3 NADPH ⇌ 7-Aminoclonazepam + 2 H2O + 3 NADP+ in the cytosol. Clonazepam Microbiota nitroreduction, encoded by 1131630.3.657.peg.
- Gemcitabine + H2O + H+ → 2,2-Difluorodeoxyuridine + Ammonium in the cytosol. Cytidine Deaminase (Gemcitabine), encoded by 1131630.3.773.peg or 1131630.3.885.peg.
- H2O + Lactulose → D-Fructose + D-Galactose in the extracellular space. B-Galactosidase (Lactulose), Extracellular, encoded by 1131630.3.683_8.peg.
- 3 H+ + 3 NADPH + Nitrazepam, Benzalin, Neozepam ⇌ 7-Amino Nitrozepam + 2 H2O + 3 NADP+ in the cytosol. Nitrazepam Microbiota nitroreduction, encoded by 1131630.3.657.peg.

Genes: 1131630.3.657.peg, 1131630.3.773.peg, 1131630.3.885.peg, 1131630.3.683_8.peg